Sphingolipid metabolism in Vibrio fischeri (strain ATCC 700601 / ES114)
Subsystem of Path2Models BMID000000141632, a genome-scale metabolic model of Vibrio fischeri (strain ATCC 700601 / ES114). It holds 2 reactions and 5 genes.
The model assigns no subsystems; reactions are grouped by the KEGG pathway of their KEGG reaction, so a group may be only a fragment of its pathway. Arrows are two-way because the pipeline did not curate directions.

- H2O + lactosyl-N-acylsphingosine ⇌ D-galactosyl-N-acylsphingosine + D-galactopyranose in the intracellular. Digalactosylceramide galactohydrolase (EC 3.2.1.22), encoded by VF_RS14980. KEGG R04019, R06094.
- 2 H(+) + D-galactosyl-N-acylsphingosine + sulfate ⇌ galactosylceramide sulfate + H2O in the intracellular. Sulfatide sulfohydrolase (EC 3.1.6.1, 3.1.6.8), encoded by VF_RS07370 or VF_RS07375 or VF_RS07385 or VF_RS17955. KEGG R04856, R06280.